Arginine and proline metabolism in Butyricimonas virosa ERR2221144
Subsystem of AGORA2 Butyricimonas virosa ERR2221144, a genome-scale metabolic model of Butyricimonas virosa ERR2221144, version 2.01. It holds 12 reactions and 13 genes.

- 5-Deoxyadenosine + H2O => 5-deoxyribose + Adenine in the cytosol. 5-deoxyadenosine nuclosidase, no gene assigned.
- N-acetyl-L-glutamate(2-) + ATP => N-acetyl-L-gamma-glutamyl phosphate(3-) + ADP in the cytosol. acetylglutamate kinase (EC 2.7.2.8), encoded by ERR2221144.contigs.RAST.CDS.785.
- N(2)-acetyl-L-ornithine + 2-Oxoglutarate <=> 2-acetamido-5-oxopentanoate + L-glutamate in the cytosol. acetylornithine transaminase (EC 2.6.1.11), encoded by ERR2221144.contigs.RAST.CDS.784.
- L-arginine + H2O => L-citrulline + Ammonium in the cytosol. Arginine deiminase (EC 3.5.3.6), encoded by ERR2221144.contigs.RAST.CDS.2058.
- L-arginine + H+ => agmatinium(2+) + CO2 in the cytosol. arginine decarboxylase (EC 4.1.1.19), encoded by ERR2221144.contigs.RAST.CDS.2668.
- agmatinium(2+) + H2O => Putrescine + Urea in the cytosol. agmatinase (EC 3.5.3.11), encoded by ERR2221144.contigs.RAST.CDS.2665.
- ATP + CO2 + Ammonium <=> ADP + Carbamoyl phosphate + 2 H+ in the cytosol. Carbamate kinase (EC 2.7.2.2), encoded by ERR2221144.contigs.RAST.CDS.935.
- 2-Oxoglutarate + erythro-4-hydroxy-L-glutamate(1-) => 4-hydroxy-2-oxoglutarate(2-) + L-glutamate in the cytosol. L-Erythro-4-Hydroxyglutamate:2-Oxoglutarate Aminotransferase (EC 2.6.1.1), encoded by ERR2221144.contigs.RAST.CDS.3974 or ERR2221144.contigs.RAST.CDS.2133 or ERR2221144.contigs.RAST.CDS.161.
- 5-Methylthioadenosine + H2O => 5-Methylthio-D-ribose + Adenine in the cytosol. methylthioadenosine nucleosidase (EC 3.2.2.16), encoded by ERR2221144.contigs.RAST.CDS.1400 and ERR2221144.contigs.RAST.CDS.1400.
- 5-Methylthio-5-deoxy-D-ribose 1-phosphate <=> 5-Methylthio-5-deoxy-D-ribulose 1-phosphate in the cytosol. 5-Methylthioribose-1-Phosphate Isomerase (EC 5.3.1.23), encoded by ERR2221144.contigs.RAST.CDS.3687.
- Ornithine => Ammonium + L-proline in the cytosol. ornithine cyclodeaminase (EC 4.3.1.12), encoded by ERR2221144.contigs.RAST.CDS.2694.
- 2-Oxoglutarate + Ornithine => L-Glutamate 5-semialdehyde + L-glutamate in the cytosol. ornithine transaminase (EC 2.6.1.13), encoded by ERR2221144.contigs.RAST.CDS.2948.

Genes: ERR2221144.contigs.RAST.CDS.785, ERR2221144.contigs.RAST.CDS.784, ERR2221144.contigs.RAST.CDS.2665, ERR2221144.contigs.RAST.CDS.2058, ERR2221144.contigs.RAST.CDS.2668, ERR2221144.contigs.RAST.CDS.935, ERR2221144.contigs.RAST.CDS.3974, ERR2221144.contigs.RAST.CDS.2133, ERR2221144.contigs.RAST.CDS.161, ERR2221144.contigs.RAST.CDS.1400, ERR2221144.contigs.RAST.CDS.3687, ERR2221144.contigs.RAST.CDS.2694, ERR2221144.contigs.RAST.CDS.2948